ModelinRefCondition_mercppyr_c (bgoli/cbmpy-dev): Transport, Outer Membrane Porin
Organism: an organism or community that the file does not name
44 reactions.
The model file names no subsystems; reactions are grouped by the subsystem or pathway that their identifiers have in BiGG, VMH, KEGG or MetaCyc, so a group may be only a fragment of its pathway.

1. calcium (Ca+2) transport via diffusion (extracellular to periplasm) (CA2tex), EC 3.6.3.8
   Calcium [extracellular space] <=> Calcium [periplasm]

2. L-glutamate transport via diffusion (extracellular to periplasm) (GLUtex)
   L-Glutamate [extracellular space] <=> L-Glutamate [periplasm]

3. Glycine transport via diffusion (extracellular to periplasm) (GLYtex)
   Glycine [extracellular space] <=> Glycine [periplasm]

4. L-glutamine transport via diffusion (extracellular to periplasm) (GLNtex)
   L-Glutamine [extracellular space] <=> L-Glutamine [periplasm]

5. iron (II) transport via diffusion (extracellular to periplasm) (FE2tex)
   Fe2+ [extracellular space] <=> Fe2+ [periplasm]

6. molybdate transport via diffusion (extracellular to periplasm) (MOBDtex)
   Molybdate [extracellular space] <=> Molybdate [periplasm]

7. H2O transport via diffusion (extracellular to periplasm) (H2Otex)
   H2O [extracellular space] <=> H2O [periplasm]

8. proton transport via diffusion (extracellular to periplasm) (Htex)
   H+ [extracellular space] <=> H+ [periplasm]

9. Malate transport via diffusion (extracellular to periplasm) (MALtex)
   L-Malate [extracellular space] <=> L-Malate [periplasm]

10. pyruvate transport via diffusion (extracellular to periplasm) (PYRtex)
   Pyruvate [extracellular space] <=> Pyruvate [periplasm]

11. alpha-ketoglutarate transport via diffusion (extracellular to periplasm) (AKGtex)
   2-Oxoglutarate [extracellular space] <=> 2-Oxoglutarate [periplasm]

12. hydrogen transport (H2tex)
   H2 [extracellular space] <=> H2 [periplasm]

13. sucrose transport transport via diffusion (extracellular to periplasm) (SUCRtex)
   Sucrose [extracellular space] <=> Sucrose [periplasm]

14. glucose transport via diffusion (extracellular to periplasm) (GLCtex)
   D-Glucose [extracellular space] <=> D-Glucose [periplasm]

15. L-leucine transport via diffusion (extracellular to periplasm) (LEUtex)
   L-Leucine [extracellular space] <=> L-Leucine [periplasm]

16. copper (Cu+2) transport via diffusion (extracellular to periplasm) (CU2tex)
   Cu2+ [extracellular space] <=> Cu2+ [periplasm]

17. L-alanine transport via diffusion (extracellular to periplasm) (ALAtex)
   L-Alanine [extracellular space] <=> L-Alanine [periplasm]

18. ammonia transport via diffusion (extracellular to periplasm) (NH4tex)
   Ammonium [extracellular space] <=> Ammonium [periplasm]

19. L-arginine transport via diffusion (extracellular to periplasm) (ARGtex)
   L-Arginine [extracellular space] <=> L-Arginine [periplasm]

20. sulfate transport via diffusion (extracellular to periplasm) (SO4tex)
   Sulfate [extracellular space] <=> Sulfate [periplasm]

21. spermidine transport via diffusion (extracellular to periplasm) (SPMDtex)
   Spermidine [extracellular space] <=> Spermidine [periplasm]

22. L-proline transport via diffusion (extracellular to periplasm) (PROtex)
   L-Proline [extracellular space] <=> L-Proline [periplasm]

23. putrescine transport via diffusion (extracellular to periplasm) (PTRCtex)
   Putrescine [extracellular space] <=> Putrescine [periplasm]

24. Ethanol transport via diffusion (extracellular to periplasm) (ETOHtex)
   Ethanol [extracellular space] <=> Ethanol [periplasm]

25. L-histidine transport via diffusion (extracellular to periplasm) (HIStex)
   L-Histidine [extracellular space] <=> L-Histidine [periplasm]

26. oxygen transport via diffusion (extracellular to periplasm) (O2tex)
   O2 [extracellular space] <=> O2 [periplasm]

27. iron (III) transport via diffusion (extracellular to periplasm) (FE3tex)
   Fe3+ [extracellular space] <=> Fe3+ [periplasm]

28. acetate transport via diffusion (extracellular to periplasm) (ACtex)
   Acetate [extracellular space] <=> Acetate [periplasm]

29. Manganese (Mn+2) transport via diffusion (extracellular to periplasm) (MNtex)
   Mn2+ [extracellular space] <=> Mn2+ [periplasm]

30. sodium transport via diffusion (extracellular to periplasm) (NAtex)
   Sodium [extracellular space] <=> Sodium [periplasm]

31. L-lysine transport via diffusion (extracellular to periplasm) (LYStex)
   L-Lysine [extracellular space] <=> L-Lysine [periplasm]

32. Urea transport via diffusion (extracellular to periplasm) (UREAtex)
   Urea [extracellular space] <=> Urea [periplasm]

33. nitrate transport via diffusion (extracellular to periplasm) (NO3tex)
   Nitrate [extracellular space] <=> Nitrate [periplasm]

34. fumarate transport via diffusion (extracellular to periplasm) (FUMtex)
   Fumarate [extracellular space] <=> Fumarate [periplasm]

35. D-fructose transport via diffusion (extracellular to periplasm) (FRUtex)
   D-Fructose [extracellular space] <=> D-Fructose [periplasm]

36. cobalt (Co+2) transport via diffusion (extracellular to periplasm) (COBALT2tex)
   Co2+ [extracellular space] <=> Co2+ [periplasm]

37. succinate transport via diffusion (extracellular to periplasm) (SUCCtex)
   Succinate [extracellular space] <=> Succinate [periplasm]

38. Cyanate transport via diffusion (extracellular to periplasm) (CYNTtex)
   Cyanate [extracellular space] <=> Cyanate [periplasm]

39. phosphate transport via diffusion (extracellular to periplasm) (PItex)
   Phosphate [extracellular space] <=> Phosphate [periplasm]

40. citrate transport via diffusion (extracellular to periplasm) (CITtex)
   Citrate [extracellular space] <=> Citrate [periplasm]

41. L-serine transport via diffusion (extracellular to periplasm) (SERtex)
   L-Serine [extracellular space] <=> L-Serine [periplasm]

42. CO2 transport via diffusion (extracellular to periplasm) (CO2tex)
   CO2 [extracellular space] <=> CO2 [periplasm]

43. zinc (Zn+2) transport via diffusion (extracellular to periplasm) (Zn2tex)
   Zinc [extracellular space] <=> Zinc [periplasm]

44. magnesium (Mg+2) transport via diffusion (extracellular to periplasm) (MG2tex)
   magnesium [extracellular space] <=> magnesium [periplasm]